1241616.6 (emmamglass/PATHGENN): Carotenoid biosynthesis
Organism: Staphylococcus aureus subsp. aureus DSM 20231
3 reactions and 2 genes.
The model file names no subsystems; reactions are grouped by the subsystem or pathway that their identifiers have in BiGG, VMH, KEGG or MetaCyc, so a group may be only a fragment of its pathway.
Identifiers like sam:MW2483 are KEGG genes, often of other species, which seem to stand in for this genome's matching genes.

reaction | equation | compartment | EC | gene rule | PMID
Presqualene-Diphosphate Diphosphate-Lyase (15-Cis-4,4'-Diapophytoene-Forming) | Presqualene diphosphate => PPi + H+ + Dehydrosqualene | cytosol | 2.5.1.96 | sam:MW2483 | -
4,4'-Diapophytoene:Fad Oxidoreductase | Dehydrosqualene => 4,4'-Diaponeurosporene + 6 H+ | cytosol | 1.3.8.2 | sau:SA2348 | -
4,4'-Diapophytoene:Fad Oxidoreductase | FADH2 + (4E,6E,8E,10E,12E,14E,16E,18E,20E)-2,6,10,15,19,23-hexamethyltetracosa-2,4,6,8,10,12,14,16,18,20,22-undecaene => 4,4'-Diaponeurosporene + FAD | cytosol | 1.3.8.2 | sau:SA2348 | -